SRR9220442.asm1 (Gibbons-Lab/2021_microbiome_course_data): Redox Metabolism
Organism: an organism or community that the file does not name
4 reactions and 5 genes.
The model file names no subsystems; reactions are grouped by the subsystem or pathway that their identifiers have in BiGG, VMH, KEGG or MetaCyc, so a group may be only a fragment of its pathway.

1. Aldehyde dehydrogenase  formaldehyde  NAD, EC 1.2.1.46
   Formaldehyde + H2O + NAD+ → Formate + 2 H+ + NADH  (cytosol)
   Genes: k141_17_382 or k141_18_357

2. Formyl coa hydrolase, EC 3.1.2.10
   Formyl-CoA(4-) + H2O → CoA + Formate + H+  (cytosol)
   Genes: k141_18_459

3. CMCBTFL
   Carboxymycobactin T (R=8 carbon, final carbon is carboxyl group) [cytosol] + Iron (Fe3+) [extracellular space] → Iron(III) chelated carboxymycobactin T (R=8 carbon, final carbon is carboxyl group) [cytosol]
   Genes: k141_18_111 and k141_4_13

4. CMCBTFU
   Iron(III) chelated carboxymycobactin T (R=8 carbon, final carbon is carboxyl group) → Carboxymycobactin T (R=8 carbon, final carbon is carboxyl group) + Iron (Fe3+) + H+  (cytosol)
   Genes: k141_18_111 and k141_4_13